BL7 (wtscott31/megasphaera-mjr8396c-gem): L-lysine biosynthesis II
Organism: an organism or community that the file does not name
8 reactions and 6 genes.

1. ATP:L-aspartate 4-phosphotransferase (rxn00337_c0), EC 2.7.2.4
   ATP + L-Aspartate ⇌ ADP + 4-Phospho-L-aspartate  (cytosol)
   Genes: APHX01000008_1_30

2. L-Aspartate-4-semialdehyde:NADP+ oxidoreductase (phosphorylating) (rxn01643_c0), EC 1.2.1.11
   Phosphate + NADP + L-Aspartate4-semialdehyde ⇌ H+ + NADPH + 4-Phospho-L-aspartate  (cytosol)
   Genes: APHX01000022_1_37

3. L-Aspartate-4-semialdehyde hydro-lyase (adding pyruvate and cyclizing) (rxn01644_c0), EC 4.3.3.7
   Pyruvate + L-Aspartate4-semialdehyde → H2O + H+ + (2S,4S)-4-Hydroxy-2,3,4,5-tetrahydrodipicolinate  (cytosol)
   Genes: APHX01000022_1_38

4. 2,3,4,5-Tetrahydrodipicolinate:NAD+ oxidoreductase (rxn02928_c0), EC 1.17.1.8
   H+ + NADH + (2S,4S)-4-Hydroxy-2,3,4,5-tetrahydrodipicolinate → H2O + NAD + tetrahydrodipicolinate  (cytosol)
   Genes: APHX01000022_1_36

5. 2,3,4,5-Tetrahydrodipicolinate:NADP+ oxidoreductase (rxn02929_c0), EC 1.17.1.8
   H+ + NADPH + (2S,4S)-4-Hydroxy-2,3,4,5-tetrahydrodipicolinate → H2O + NADP + tetrahydrodipicolinate  (cytosol)
   Genes: APHX01000022_1_36

6. N6-Acetyl-LL-2,6-diaminoheptanedioate amidohydrolase (rxn01972_c0), EC 3.5.1.47
   H2O + N-acetyl-LL-2,6-diaminopimelate → Acetate + LL-2,6-Diaminopimelate  (cytosol)
   Genes: APHX01000035_1_6

7. LL-2,6-Diaminoheptanedioate 2-epimerase (rxn01974_c0), EC 5.1.1.7
   LL-2,6-Diaminopimelate ⇌ meso-2,6-Diaminopimelate  (cytosol)
   Genes: APHX01000028_1_21

8. meso-2,6-diaminoheptanedioate carboxy-lyase (L-lysine-forming) (rxn00313_c0), EC 4.1.1.20
   H+ + meso-2,6-Diaminopimelate → CO2 + L-Lysine  (cytosol)